Methylglyoxal Metabolism in Achromobacter xylosoxidans
Subsystem of Achromobacter xylosoxidans DC32_G1318 (cristalzucsd/Achromobacter_xylosoxidans), a genome-scale metabolic model of Achromobacter xylosoxidans. It holds 6 reactions and 8 genes.
The model file names no subsystems; reactions are grouped by the subsystem or pathway that their identifiers have in BiGG, VMH, KEGG or MetaCyc, so a group may be only a fragment of its pathway.

reaction | equation | compartment | EC | gene rule | PMID
MGSA: Methylglyoxal synthase | Dihydroxyacetone phosphate -> Phosphate + Methylglyoxal | cytoplasm | 4.2.3.3 | fig|85698.284.peg.3229 | -
LGTHL: Lactoylglutathione lyase | Reduced glutathione + Methylglyoxal -> (R)-S-Lactoylglutathione | cytoplasm | 4.4.1.5 | fig|85698.284.peg.5183 | -
GLYOX: Hydroxyacylglutathione hydrolase | (R)-S-Lactoylglutathione + H2O -> H+ + Reduced glutathione + D-Lactate | cytoplasm | 3.1.2.6 | fig|85698.284.peg.5347 | -
ALR2: Aldose reductase (methylglyoxal) | H+ + Methylglyoxal + Nicotinamide adenine dinucleotide phosphate - reduced -> Nicotinamide adenine dinucleotide phosphate + Acetol cytosol | cytoplasm | 1.1.1.- | fig|85698.284.peg.986 or fig|85698.284.peg.1683 or fig|85698.284.peg.1434 | -
LALDO2x: D-Lactaldehyde:NAD+ 1-oxidoreductase | H+ + Methylglyoxal + Nicotinamide adenine dinucleotide - reduced -> Nicotinamide adenine dinucleotide + D-Lactaldehyde | cytoplasm | 1.1.1.79, 1.1.1.78 | fig|85698.284.peg.3750 | -
ALR2x: Aldose reductase (methylglyoxal) (nadh) | H+ + Methylglyoxal + Nicotinamide adenine dinucleotide - reduced -> Nicotinamide adenine dinucleotide + Acetol cytosol | cytoplasm | - | fig|85698.284.peg.1196 | -